palmitoyl ethanolamide biosynthesis in Ectocarpus
Subsystem of 16bestgem Ectocarpus sp6 SP, a genome-scale metabolic model of Ectocarpus. It holds 5 reactions and 43 genes.

1. RXN-20516
   an N-palmitoyl-phosphatidylethanolamine + H2O => palmitoyl ethanolamide + a phosphatidate + H+  (cytosol)
   Genes: Ecto_sp6_S_contig65_15390_1

2. 3-glycerophosphate acyltransferase (RXN-20564)
   palmitoyl-CoA + sn-glycerol 3-phosphate => 1-palmitoyl-sn-glycerol 3-phosphate + coenzyme A  (cytosol)
   Genes: (Ecto_sp6_S_contig68_15662_1) or (Ecto_sp6_S_contig29_8576_1) or (Ecto_sp6_S_contig12_1992_1) or (Ecto_sp6_S_contig144_3795_1) or (Ecto_sp6_S_contig95_18584_1) or (Ecto_sp6_S_contig145_3824_1) or (Ecto_sp6_S_contig176_5058_1 and Ecto_sp6_S_contig7_16070_1) or (Ecto_sp6_S_contig122_2313_1) or (Ecto_sp6_S_contig176_5058_1 and Ecto_sp6_S_contig7_16070_1 and Ecto_sp6_S_contig144_3795_1 and Ecto_sp6_S_contig95_18584_1) or (Ecto_sp6_S_contig50_13438_1)

3. 1-acylglycerol-3-phosphate O-acyltransferase (RXN-20565)
   an acyl-CoA + 1-palmitoyl-sn-glycerol 3-phosphate => a 1-palmitoyl-2-acyl-sn-glycerol 3-phosphate + coenzyme A  (cytosol)
   Genes: (Ecto_sp6_S_contig8_17036_1) or (Ecto_sp6_S_contig20_6287_1) or (Ecto_sp6_S_contig35_10464_1) or (Ecto_sp6_S_contig40_11745_1) or (Ecto_sp6_S_contig23_7208_1) or (Ecto_sp6_S_contig1_100_1) or (Ecto_sp6_S_contig51_13597_1) or (Ecto_sp6_S_contig106_1034_1) or (Ecto_sp6_S_contig223_7010_1 and Ecto_sp6_S_contig148_3890_1) or (Ecto_sp6_S_contig13_2766_1) or (Ecto_sp6_S_contig40_11729_1 and Ecto_sp6_S_contig40_11730_1) or (Ecto_sp6_S_contig29_8618_1) or (Ecto_sp6_S_contig115_1725_1) or (Ecto_sp6_S_contig33_10020_1) or (Ecto_sp6_S_contig11_1415_1) or (Ecto_sp6_S_contig21_6655_1) or (Ecto_sp6_S_contig40_11730_1) or (Ecto_sp6_S_contig29_8619_1 and Ecto_sp6_S_contig51_13597_1 and Ecto_sp6_S_contig29_8618_1) or (Ecto_sp6_S_contig29_8619_1)

4. RXN-20566
   a 1-palmitoyl-2-acyl-sn-glycerol 3-phosphate + H2O => a 1-palmitoyl-2-acyl-sn-glycerol + phosphate  (cytosol)
   Genes: (Ecto_sp6_S_contig83_17544_1) or (Ecto_sp6_S_contig101_801_1) or (Ecto_sp6_S_contig76_16675_1) or (Ecto_sp6_S_contig22_6775_1) or (Ecto_sp6_S_contig37_10711_1) or (Ecto_sp6_S_contig12_2113_1) or (Ecto_sp6_S_contig18_5250_1) or (Ecto_sp6_S_contig101_801_1 and Ecto_sp6_S_contig22_6775_1)

5. diacylglycerol cholinephosphotransferase (RXN-20567)
   CDP-choline + a 1-palmitoyl-2-acyl-sn-glycerol => a 1-palmitoyl-2-acyl-sn-glycero-3-phosphocholine + CMP + H+  (cytosol)
   Genes: (Ecto_sp6_S_contig31_9432_1) or (Ecto_sp6_S_contig139_3379_1 and Ecto_sp6_S_contig159_4363_1) or (Ecto_sp6_S_contig146_3839_1) or (Ecto_sp6_S_contig53_13843_1) or (Ecto_sp6_S_contig4_11368_1)

Genes: Ecto_sp6_S_contig65_15390_1, Ecto_sp6_S_contig68_15662_1, Ecto_sp6_S_contig29_8576_1, Ecto_sp6_S_contig12_1992_1, Ecto_sp6_S_contig144_3795_1, Ecto_sp6_S_contig95_18584_1, Ecto_sp6_S_contig145_3824_1, Ecto_sp6_S_contig176_5058_1, Ecto_sp6_S_contig7_16070_1, Ecto_sp6_S_contig122_2313_1, Ecto_sp6_S_contig50_13438_1, Ecto_sp6_S_contig8_17036_1, Ecto_sp6_S_contig20_6287_1, Ecto_sp6_S_contig35_10464_1, Ecto_sp6_S_contig40_11745_1, Ecto_sp6_S_contig23_7208_1, Ecto_sp6_S_contig1_100_1, Ecto_sp6_S_contig51_13597_1, Ecto_sp6_S_contig106_1034_1, Ecto_sp6_S_contig223_7010_1, Ecto_sp6_S_contig148_3890_1, Ecto_sp6_S_contig13_2766_1, Ecto_sp6_S_contig40_11729_1, Ecto_sp6_S_contig40_11730_1, Ecto_sp6_S_contig29_8618_1, Ecto_sp6_S_contig115_1725_1, Ecto_sp6_S_contig33_10020_1, Ecto_sp6_S_contig11_1415_1, Ecto_sp6_S_contig21_6655_1, Ecto_sp6_S_contig29_8619_1, Ecto_sp6_S_contig83_17544_1, Ecto_sp6_S_contig101_801_1, Ecto_sp6_S_contig76_16675_1, Ecto_sp6_S_contig22_6775_1, Ecto_sp6_S_contig37_10711_1, Ecto_sp6_S_contig12_2113_1, Ecto_sp6_S_contig18_5250_1, Ecto_sp6_S_contig31_9432_1, Ecto_sp6_S_contig139_3379_1, Ecto_sp6_S_contig159_4363_1, Ecto_sp6_S_contig146_3839_1, Ecto_sp6_S_contig53_13843_1, Ecto_sp6_S_contig4_11368_1